One subsystem of AGORA2 Klebsiella oxytoca 10 5245, a genome-scale metabolic model of Klebsiella oxytoca 10 5245, version 2.01: 12 reactions and 3 genes.
Reactions are grouped by the subsystem they have in other AGORA2 strains.

1. 5-aminosalicylic acid acetylation
   5-Aminosalicylic Acid (Mesalamine) + Acetyl-CoA => N-Acetyl-5-Aminosalicylic Acid + CoA  (cytoplasm)
   Genes: 883120.3.1975_48.peg

2. Glycerone Phosphate Phosphohydrolase (Fostamatinib), periplasmatic
   O2 [periplasm] + R788 (Fostamatinib) [periplasm] => CO2 [periplasm] + H+ [cytoplasm] + phosphate [cytoplasm] + R406 [periplasm]

3. Chloramphenicol Microbiota nitroreduction, periplasmatic
   Chloramphenicol [periplasm] + H+ [cytoplasm] + NADPH [cytoplasm] <=> H2O [cytoplasm] + NADP+ [cytoplasm] + Nitrosochloramphenicol [periplasm]

4. Cytochrome Cbb3 oxidase (Ubiquinol), periplasmatic
   4 H+ [cytoplasm] + 0.5 O2 [cytoplasm] + Ubiquinol-8 [cytoplasm] => H2O [cytoplasm] + 4 H+ [periplasm] + Ubiquinone-8 [cytoplasm]

5. Clonazepam Microbiota nitroreduction, periplasmatic
   Clonazepam [periplasm] + 3 H+ [cytoplasm] + 3 NADPH [cytoplasm] <=> 7-Aminoclonazepam [periplasm] + 2 H2O [cytoplasm] + 3 NADP+ [cytoplasm]

6. Cytosine Deaminase (5-Fluorocytosine)
   5-Fluorocytosine + H2O + H+ => 5-Fluorouracil + Ammonium  (cytoplasm)
   Genes: 883120.3.4524.peg or 883120.3.913.peg

7. H+/K+ Gastric/Non-Gastric P-ATPase And ABC ATPase, periplasmatic, EC 3.6.3.10, 3.6.3.12
   ATP [cytoplasm] + H2O [cytoplasm] + potassium [periplasm] => ADP [cytoplasm] + H+ [periplasm] + potassium [cytoplasm] + phosphate [cytoplasm]

8. 5-aminosalicylic acid acetylation
   Acetyl-CoA + Isoniazid <=> N-Acetylisoniazid + CoA  (cytoplasm)
   Genes: 883120.3.1975_48.peg

9. Nitrazepam Microbiota nitroreduction, periplasmatic
   3 H+ [periplasm] + 3 NADPH [cytoplasm] + Nitrazepam, Benzalin, Neozepam [periplasm] <=> 7-Amino Nitrozepam [periplasm] + 2 H2O [periplasm] + 3 NADP+ [cytoplasm]

10. Selenate reductase (2-demethylmenaquinone), periplasmatic
   2-Demethylmenaquinol 8 [cytoplasm] + selenate [periplasm] => 2-Demethylmenaquinone 8 [cytoplasm] + H2O [periplasm] + selenite [periplasm]

11. Selenate reductase (Menaquinol), periplasmatic
   Menaquinol 8 [cytoplasm] + selenate [periplasm] => H2O [periplasm] + Menaquinone 8 [cytoplasm] + selenite [periplasm]

12. NAD(P) transhydrogenase, periplasmatic, EC 1.6.1.1
   2 H+ [periplasm] + NADH [cytoplasm] + NADP+ [cytoplasm] => 2 H+ [cytoplasm] + NAD+ [cytoplasm] + NADPH [cytoplasm]

Genes: 883120.3.1975_48.peg, 883120.3.4524.peg, 883120.3.913.peg

Subsystem: Drug metabolism